# Cardiolipin Biosynthesis CL(10:0/a-13:0/a-17:0/24:0) (SMP0601260)

Organism: Rattus norvegicus
Category: Metabolite Pathway / Metabolic
Propagated by homology from SMP0179399

## Description
Cardiolipin (CL) is an important component of the inner mitochondrial membrane where it constitutes about 20% of the total lipid composition. It is essential for the optimal function of numerous enzymes that are involved in mitochondrial energy metabolism (Wikipedia). Cardiolipin biosynthesis occurs mainly in the mitochondria, but there also exists an alternative synthesis route for CDP-diacylglycerol that takes place in the endoplasmic reticulum. This second route may supplement this pathway. All membrane-localized enzymes are coloured dark green in the image. First, dihydroxyacetone phosphate (or glycerone phosphate) from glycolysis is used by the cytosolic enzyme glycerol-3-phosphate dehydrogenase [NAD(+)] to synthesize sn-glycerol 3-phosphate. Second, the mitochondrial outer membrane enzyme glycerol-3-phosphate acyltransferase esterifies an acyl-group to the sn-1 position of sn-glycerol 3-phosphate to form 1-acyl-sn-glycerol 3-phosphate (lysophosphatidic acid or LPA). Third, the enzyme 1-acyl-sn-glycerol-3-phosphate acyltransferase converts LPA into phosphatidic acid (PA or 1,2-diacyl-sn-glycerol 3-phosphate) by esterifying an acyl-group to the sn-2 position of the glycerol backbone. PA is then transferred to the inner mitochondrial membrane to continue cardiolipin synthesis. Fourth, magnesium-dependent phosphatidate cytidylyltransferase catalyzes the conversion of PA into CDP-diacylglycerol. Fifth, CDP-diacylglycerol--glycerol-3-phosphate 3-phosphatidyltransferase synthesizes phosphatidylglycerophosphate (PGP). Sixth, phosphatidylglycerophosphatase and protein-tyrosine phosphatase dephosphorylates PGP to form phosphatidylglycerol (PG). Last, cardiolipin synthase catalyzes the synthesis of cardiolipin by transferring a phosphatidyl group from a second CDP-diacylglycerol to PG. It requires a divalent metal cation cofactor.

## References
PMID 15057822, PMID 22673903, PMID 15489334, PMID 15632090